One subsystem of Lactobacillus jensenii IM3 (Tjmoutinho/Lactobacillus), a genome-scale metabolic model of Lactobacillus jensenii IM3: 8 reactions and 6 genes.
The model file names no subsystems; reactions are grouped by the subsystem or pathway that their identifiers have in BiGG, VMH, KEGG or MetaCyc, so a group may be only a fragment of its pathway.

- D-Ribulose5-phosphate → Formate + H+ + 3-4-dihydroxy-2-butanone4-phosphate in the cytosol. D-ribulose 5-phosphate formate-lyase (L-3,4-dihydroxybutan-2-one 4-phosphate-forming) (EC 4.1.99.12), encoded by 1434657_._3_._peg_._160 and 1434657_._3_._peg_._160.
- 4--1-D-Ribitylamino-5-aminouracil + 3-4-dihydroxy-2-butanone4-phosphate ⇌ 2 H2O + Phosphate + H+ + 6-7-Dimethyl-8--1-D-ribityllumazine in the cytosol. 5-amino-6-(D-ribitylamino)uracil butanedionetransferase (EC 2.5.1.78), encoded by 1434657_._3_._peg_._159.
- H+ + 2 6-7-Dimethyl-8--1-D-ribityllumazine → Riboflavin + 4--1-D-Ribitylamino-5-aminouracil in the cytosol. 6,7-Dimethyl-8-(1-D-ribityl)lumazine:6,7-dimethyl-8-(1-D-ribityl)lumazine 2,3-butanediyltransferase (EC 2.5.1.9), encoded by 1434657_._3_._peg_._161.
- ATP + Riboflavin ⇌ ADP + FMN + H+ in the cytosol. ATP:riboflavin 5'-phosphotransferase (EC 2.7.1.26), encoded by 1434657_._3_._peg_._996 and 1434657_._3_._peg_._996.
- ATP + FMN → PPi + FAD in the cytosol. ATP:FMN adenylyltransferase (EC 2.7.7.2), encoded by 1434657_._3_._peg_._996 and 1434657_._3_._peg_._996.
- 3 H2O + GTP → PPi + Formate + 3 H+ + 2,5-Diamino-6-(5'-phosphoribosylamino)-4-pyrimidineone in the cytosol. GTP 7,8-8,9-dihydrolase (diphosphate-forming) (EC 3.5.4.25), encoded by 1434657_._3_._peg_._160.
- H2O + H+ + 2,5-Diamino-6-(5'-phosphoribosylamino)-4-pyrimidineone → NH3 + 5-Amino-6--5-phosphoribosylaminouracil in the cytosol. 2,5-Diamino-6-hydroxy-4-(5-phosphoribosylamino)-pyrimidine 2-aminohydrolase (EC 3.5.4.26), encoded by (1434657_._3_._peg_._162 and 1434657_._3_._peg_._162) or 1434657_._3_._peg_._8.
- NADP + 5-Amino-6--5-phosphoribitylaminouracil ⇌ NADPH + H+ + 5-Amino-6--5-phosphoribosylaminouracil in the cytosol. 5-amino-6-(5-phosphoribitylamino)uracil:NADP+ 1'-oxidoreductase (EC 1.1.1.193), encoded by 1434657_._3_._peg_._162 or 1434657_._3_._peg_._162.

Subsystem: Riboflavin metabolism